GCF_900114575.1 (pascalaldo/bigg_models_data): Pyrimidine metabolism
Organism: an organism or community that the file does not name
19 reactions and 7 genes.
The model file names no subsystems; reactions are grouped by the subsystem or pathway that their identifiers have in BiGG, VMH, KEGG or MetaCyc, so a group may be only a fragment of its pathway.

reaction | equation | compartment | EC | gene rule | PMID
DATUP: DATP:uridine 5'-phosphotransferase | DATP + Uridine → DADP + H+ + UMP | cytosol | 2.7.1.48 | CLOINNGCF_900114575_15760 | -
DCMPDA: DCMP deaminase | DCMP + H2O + H+ → DUMP + Ammonium | cytosol | 3.5.4.12 | CLOINNGCF_900114575_05960 or CLOINNGCF_900114575_09655 | -
DGTUP: DGTP:uridine 5'-phosphotransferase | DGTP + Uridine → DGDP + H+ + UMP | cytosol | 2.7.1.48 | CLOINNGCF_900114575_15760 | -
DTTUP: DTTP:uridine 5'-phosphotransferase | DTTP + Uridine → DTDP + H+ + UMP | cytosol | 2.7.1.48 | CLOINNGCF_900114575_15760 | -
PYNP1: Pyrimidine-nucleoside phosphorylase (cytosine) | Cytosine + Alpha-D-Ribose 1-phosphate ⇌ Cytidine + Phosphate | cytosol | 2.4.2.2 | CLOINNGCF_900114575_11095 | -
DATCY: DATP:cytidine 5'-phosphotransferase | Cytidine + DATP → CMP + DADP + H+ | cytosol | 2.7.1.48 | CLOINNGCF_900114575_15760 | -
DCTCP: DCTP:cytidine 5'-phosphotransferase | Cytidine + DCTP → CMP + DCDP + H+ | cytosol | 2.7.1.48 | CLOINNGCF_900114575_15760 | -
DGTCY: DGTP:cytidine 5'-phosphotransferase | Cytidine + DGTP → CMP + DGDP + H+ | cytosol | 2.7.1.48 | CLOINNGCF_900114575_15760 | -
DTTGY: DTTP:cytidine 5'-phosphotransferase | Cytidine + DTTP → CMP + DTDP + H+ | cytosol | 2.7.1.48 | CLOINNGCF_900114575_15760 | -
DUTCP: DUTP:cytidine 5'-phosphotransferase | Cytidine + DUTP ⇌ CMP + DUDP + H+ | cytosol | 2.7.1.48 | CLOINNGCF_900114575_15760 | -
ITCY: ITP:cytidine 5'-phosphotransferase | Cytidine + ITP → CMP + H+ + IDP | cytosol | 2.7.1.48 | CLOINNGCF_900114575_15760 or CLOINNGCF_900114575_20220 | -
PYK5: Pyruvate kinase(5) | H+ + IDP + Phosphoenolpyruvate → ITP + Pyruvate | cytosol | 2.7.1.40 | CLOINNGCF_900114575_06790 | -
URIK3: Uridine kinase (ITP:Uridine) | ITP + Uridine → H+ + IDP + UMP | cytosol | 2.7.1.48 | CLOINNGCF_900114575_15760 or CLOINNGCF_900114575_20220 | -
UTCY: UTP:cytidine 5'-phosphotransferase | Cytidine + UTP → CMP + H+ + UDP | cytosol | 2.7.1.48 | CLOINNGCF_900114575_15760 | -
RNTR3_2 | CTP + Reduced FMN → DCTP + FMN C17H19N4O9P + H2O | cytosol | - | CLOINNGCF_900114575_12225 | -
DCTUP: DCTP:uridine 5'-phosphotransferase | DCTP + Uridine → DCDP + H+ + UMP | cytosol | 2.7.1.48 | CLOINNGCF_900114575_15760 | -
RNTR4_2 | Reduced FMN + UTP → DUTP + FMN C17H19N4O9P + H2O | cytosol | - | CLOINNGCF_900114575_12225 | -
DUTUP: DUTP:uridine 5'-phosphotransferase | DUTP + Uridine → DUDP + H+ + UMP | cytosol | 2.7.1.48 | CLOINNGCF_900114575_15760 | -
UTUP: UTP:uridine 5'-phosphotransferase | Uridine + UTP → H+ + UDP + UMP | cytosol | 2.7.1.48 | CLOINNGCF_900114575_15760 | -

Genes: CLOINNGCF_900114575_15760, CLOINNGCF_900114575_05960, CLOINNGCF_900114575_09655, CLOINNGCF_900114575_20220, CLOINNGCF_900114575_06790, CLOINNGCF_900114575_11095, CLOINNGCF_900114575_12225